2-Oxocarboxylic acid metabolism - Moorella thermoacetica ATCC 39073
KEGG pathway mta01210
Organism: Moorella thermoacetica ATCC 39073 (Prokaryotes > Bacteria > Clostridia > Neomoorella)
Genes are placed on KEGG's reference pathway by orthology. The organism may not use every step.
Class: Pathway map

2-Oxocarboxylic acids, also called 2-oxo acids and alpha-keto acids, are the most elementary set of metabolites that includes pyruvate (2-oxopropanoate), 2-oxobutanoate, oxaloacetate (2-oxosuccinate) and 2-oxoglutarate. This diagram illustrates the architecture of chain extension and modification reaction modules for 2-oxocarboxylic acids. The chain extension module RM001 is a tricarboxylic pathway where acetyl-CoA derived carbon is used to extend the chain length by one. The chain modification modules RM002 (including RM032) and RM033, together with a reductive amination step (RC00006 or RC00036), generate basic and branched-chain amino acids, respectively. The modification module RM030 is used in the biosynthesis of glucosinolates, a class of plant secondary metabolites, for conversion to oxime followed by addition of thio-glucose moiety. Furthermore, the chain extension from 2-oxoadipate to 2-oxosuberate is followed by coenzyme B biosynthesis in methonogenic archaea.

Valine/isoleucine biosynthesis, pyruvate => valine / 2-oxobutanoate => isoleucine (module M00019, complete in this genome):
1) Pyruvate => (S)-2-Acetolactate. (S)-2-Acetolactate + CO2 <=> 2 Pyruvate (R00226, EC 2.2.1.6). Catalysed by acetolactate synthase I/II/III large subunit: Moth_2256, Moth_2258; acetolactate synthase I/III small subunit: Moth_2257.
2) (S)-2-Acetolactate <=> 3-Hydroxy-3-methyl-2-oxobutanoic acid (R05071, EC 1.1.1.86). Catalysed by ketol-acid reductoisomerase: Moth_1350.
3) 3-Hydroxy-3-methyl-2-oxobutanoic acid => (R)-2,3-Dihydroxy-3-methylbutanoate. (R)-2,3-Dihydroxy-3-methylbutanoate + NADP+ <=> 3-Hydroxy-3-methyl-2-oxobutanoic acid + NADPH + H+ (R04440, EC 1.1.1.86). Catalysed by ketol-acid reductoisomerase: Moth_1350.
  Alternative to steps 2-3: (S)-2-Acetolactate => (R)-2,3-Dihydroxy-3-methylbutanoate. (R)-2,3-Dihydroxy-3-methylbutanoate + NADP+ <=> (S)-2-Acetolactate + NADPH + H+ (R04439, EC 1.1.1.86). Catalysed by ketol-acid reductoisomerase: Moth_1350.
4) (R)-2,3-Dihydroxy-3-methylbutanoate => 3-Methyl-2-oxobutanoic acid. (R)-2,3-Dihydroxy-3-methylbutanoate <=> 3-Methyl-2-oxobutanoic acid + H2O (R04441, EC 4.2.1.9). Catalysed by dihydroxy-acid dehydratase: Moth_2259.
5) 3-Methyl-2-oxobutanoic acid <=> L-Valine. L-Valine + 2-Oxoglutarate <=> 3-Methyl-2-oxobutanoic acid + L-Glutamate (R01214, EC 2.6.1.42). Catalysed by branched-chain amino acid aminotransferase: Moth_2260.
6) New starting compound: 2-Oxobutanoate => (S)-2-Aceto-2-hydroxybutanoate. Pyruvate + 2-Oxobutanoate <=> (S)-2-Aceto-2-hydroxybutanoate + CO2 (R08648, EC 2.2.1.6). Catalysed by acetolactate synthase I/II/III large subunit: Moth_2256, Moth_2258; acetolactate synthase I/III small subunit: Moth_2257.
7) (S)-2-Aceto-2-hydroxybutanoate <=> (R)-3-Hydroxy-3-methyl-2-oxopentanoate (R05069, EC 1.1.1.86). Catalysed by ketol-acid reductoisomerase: Moth_1350.
8) (R)-3-Hydroxy-3-methyl-2-oxopentanoate => (R)-2,3-Dihydroxy-3-methylpentanoate. (R)-2,3-Dihydroxy-3-methylpentanoate + NADP+ <=> (R)-3-Hydroxy-3-methyl-2-oxopentanoate + NADPH + H+ (R05068, EC 1.1.1.86). Catalysed by ketol-acid reductoisomerase: Moth_1350.
9) (R)-2,3-Dihydroxy-3-methylpentanoate => (S)-3-Methyl-2-oxopentanoic acid. (R)-2,3-Dihydroxy-3-methylpentanoate <=> (S)-3-Methyl-2-oxopentanoic acid + H2O (R05070, EC 4.2.1.9). Catalysed by dihydroxy-acid dehydratase: Moth_2259.
10) (S)-3-Methyl-2-oxopentanoic acid <=> L-Isoleucine. L-Isoleucine + 2-Oxoglutarate <=> (S)-3-Methyl-2-oxopentanoic acid + L-Glutamate (R02199, EC 2.6.1.42). Catalysed by branched-chain amino acid aminotransferase: Moth_2260.

Ornithine biosynthesis, glutamate => ornithine (module M00028, complete in this genome):
1) L-Glutamate => N-Acetyl-L-glutamate. Acetyl-CoA + L-Glutamate <=> CoA + N-Acetyl-L-glutamate (R00259, EC 2.3.1.1). Catalysed by glutamate N-acetyltransferase / amino-acid N-acetyltransferase: Moth_2289.
2) N-Acetyl-L-glutamate => N-Acetyl-L-glutamate 5-phosphate. ATP + N-Acetyl-L-glutamate <=> ADP + N-Acetyl-L-glutamate 5-phosphate (R02649, EC 2.7.2.8). Catalysed by acetylglutamate kinase: Moth_2288.
3) N-Acetyl-L-glutamate 5-phosphate => N-Acetyl-L-glutamate 5-semialdehyde. N-Acetyl-L-glutamate 5-semialdehyde + Orthophosphate + NADP+ <=> N-Acetyl-L-glutamate 5-phosphate + NADPH + H+ (R03443, EC 1.2.1.38). Catalysed by N-acetyl-gamma-glutamyl-phosphate reductase: Moth_2290.
4) N-Acetyl-L-glutamate 5-semialdehyde => N-Acetylornithine. N-Acetylornithine + 2-Oxoglutarate <=> N-Acetyl-L-glutamate 5-semialdehyde + L-Glutamate (R02283, EC 2.6.1.11). Catalysed by acetylornithine/N-succinyldiaminopimelate aminotransferase: Moth_2287.
5) N-Acetylornithine => L-Ornithine. N-Acetylornithine + L-Glutamate <=> L-Ornithine + N-Acetyl-L-glutamate (R02282, EC 2.3.1.35). Catalysed by glutamate N-acetyltransferase / amino-acid N-acetyltransferase: Moth_2289.

Citrate cycle, first carbon oxidation, oxaloacetate => 2-oxoglutarate (module M00010, complete in this genome):
1) Oxaloacetate + Acetyl-CoA => Citrate. Citrate + CoA <=> Acetyl-CoA + H2O + Oxaloacetate (R00351, EC 2.3.3.5). Catalysed by 2-methylcitrate synthase: Moth_1122.
2) Citrate => Isocitrate. Citrate <=> cis-Aconitate + H2O (R01325, EC 4.2.1.3). Catalysed by aconitate hydratase A / 2-methylisocitrate dehydratase: Moth_1882. Then: Isocitrate <=> cis-Aconitate + H2O (R01900, EC 4.2.1.3). Catalysed by aconitate hydratase A / 2-methylisocitrate dehydratase: Moth_1882. Alternatively: Citrate <=> Isocitrate (R01324, EC 4.2.1.3). Catalysed by aconitate hydratase A / 2-methylisocitrate dehydratase: Moth_1882.
3) Isocitrate => 2-Oxoglutarate. Isocitrate + NAD+ <=> 2-Oxoglutarate + CO2 + NADH + H+ (R00709, EC 1.1.1.41). Catalysed by isocitrate dehydrogenase (NAD+): Moth_0993.

Leucine biosynthesis, 2-oxoisovalerate => 2-oxoisocaproate (module M00432, complete in this genome):
1) 3-Methyl-2-oxobutanoic acid + Acetyl-CoA => alpha-Isopropylmalate. alpha-Isopropylmalate + CoA <=> Acetyl-CoA + 3-Methyl-2-oxobutanoic acid + H2O (R01213, EC 2.3.3.13). Catalysed by 2-isopropylmalate synthase: Moth_2251, Moth_2255.
2) alpha-Isopropylmalate => (2R,3S)-3-Isopropylmalate. alpha-Isopropylmalate <=> 2-Isopropylmaleate + H2O (R03968, EC 4.2.1.33). Catalysed by 3-isopropylmalate/(R)-2-methylmalate dehydratase large subunit: Moth_2254; 3-isopropylmalate/(R)-2-methylmalate dehydratase small subunit: Moth_2253. Then: (2R,3S)-3-Isopropylmalate <=> 2-Isopropylmaleate + H2O (R04001, EC 4.2.1.33). Catalysed by 3-isopropylmalate/(R)-2-methylmalate dehydratase large subunit: Moth_2254; 3-isopropylmalate/(R)-2-methylmalate dehydratase small subunit: Moth_2253.
3) (2R,3S)-3-Isopropylmalate => 4-Methyl-2-oxopentanoate. (2R,3S)-3-Isopropylmalate + NAD+ <=> (2S)-2-Isopropyl-3-oxosuccinate + NADH + H+ (R04426, EC 1.1.1.85). Catalysed by 3-isopropylmalate dehydrogenase: Moth_2252. Then: 4-Methyl-2-oxopentanoate + CO2 <=> (2S)-2-Isopropyl-3-oxosuccinate (R01652). Non-enzymatic.

Pyruvate oxidation, pyruvate => acetyl-CoA (module M00307, complete in this genome):
1) Pyruvate + Thiamin diphosphate => 2-(alpha-Hydroxyethyl)thiamine diphosphate. Pyruvate + Thiamin diphosphate <=> 2-(alpha-Hydroxyethyl)thiamine diphosphate + CO2 (R00014, EC 2.2.1.6). Catalysed by acetolactate synthase I/II/III large subunit: Moth_2256, Moth_2258; acetolactate synthase I/III small subunit: Moth_2257.
2) 2-(alpha-Hydroxyethyl)thiamine diphosphate + Enzyme N6-(lipoyl)lysine => [Dihydrolipoyllysine-residue acetyltransferase] S-acetyldihydrolipoyllysine + Thiamin diphosphate. Reaction R03270. No gene is listed for this step.
3) [Dihydrolipoyllysine-residue acetyltransferase] S-acetyldihydrolipoyllysine => Acetyl-CoA + Enzyme N6-(dihydrolipoyl)lysine. Reaction R02569. No gene is listed for this step.
  Alternative to steps 1-3: Pyruvate => Acetyl-CoA. Pyruvate + CoA + NAD+ <=> Acetyl-CoA + CO2 + NADH + H+ (R00209, EC 1.2.1.104). Catalysed by dihydrolipoyl dehydrogenase: Moth_1763. Alternatively: 2 Reduced ferredoxin + Acetyl-CoA + CO2 + 2 H+ <=> 2 Oxidized ferredoxin + Pyruvate + CoA (R01196, EC 1.2.7.1, 1.2.7.11). Catalysed by pyruvate ferredoxin oxidoreductase alpha subunit: Moth_0378, Moth_1922; pyruvate ferredoxin oxidoreductase beta subunit: Moth_0379, Moth_1921; pyruvate ferredoxin oxidoreductase delta subunit: Moth_0377, Moth_1923; pyruvate ferredoxin oxidoreductase gamma subunit: Moth_0376, Moth_1924; 2-oxoglutarate/2-oxoacid ferredoxin oxidoreductase subunit alpha: Moth_0033, Moth_1984; 2-oxoglutarate/2-oxoacid ferredoxin oxidoreductase subunit beta: Moth_0034, Moth_1985; pyruvate-ferredoxin/flavodoxin oxidoreductase: Moth_0064. Alternatively: Pyruvate + CoA + Oxidized flavodoxin <=> Acetyl-CoA + CO2 + Reduced flavodoxin (R10866, EC 1.2.8.1). Catalysed by pyruvate-ferredoxin/flavodoxin oxidoreductase: Moth_0064.
4) Enzyme N6-(dihydrolipoyl)lysine => Enzyme N6-(lipoyl)lysine. Enzyme N6-(dihydrolipoyl)lysine + NAD+ <=> Enzyme N6-(lipoyl)lysine + NADH + H+ (R07618, EC 1.8.1.4). Catalysed by dihydrolipoyl dehydrogenase: Moth_1763.

Isoleucine biosynthesis, pyruvate => 2-oxobutanoate (module M00535, partly present):
1) Pyruvate => (R)-2-Methylmalate. Reaction R07399. No gene is listed for this step.
2) (R)-2-Methylmalate => 2-Methylmaleate. (R)-2-Methylmalate <=> 2-Methylmaleate + H2O (R03896, EC 4.2.1.35). Catalysed by 3-isopropylmalate/(R)-2-methylmalate dehydratase large subunit: Moth_2254; 3-isopropylmalate/(R)-2-methylmalate dehydratase small subunit: Moth_2253.
3) 2-Methylmaleate => D-erythro-3-Methylmalate. 2-Methylmaleate + H2O <=> D-erythro-3-Methylmalate (R03898, EC 4.2.1.35). Catalysed by 3-isopropylmalate/(R)-2-methylmalate dehydratase large subunit: Moth_2254; 3-isopropylmalate/(R)-2-methylmalate dehydratase small subunit: Moth_2253.
4) D-erythro-3-Methylmalate => 2-Oxobutanoate. 2-Oxobutanoate + CO2 + NADH + H+ <=> D-erythro-3-Methylmalate + NAD+ (R00994, EC 1.1.1.85). Catalysed by 3-isopropylmalate dehydrogenase: Moth_2252.

Further reactions:
  L-Aspartate => 4-Phospho-L-aspartate. ATP + L-Aspartate <=> ADP + 4-Phospho-L-aspartate (R00480, EC 2.7.2.4). Catalysed by aspartate kinase: Moth_1067, Moth_1304.
  4-Phospho-L-aspartate => L-Aspartate 4-semialdehyde. L-Aspartate 4-semialdehyde + Orthophosphate + NADP+ <=> 4-Phospho-L-aspartate + NADPH + H+ (R02291, EC 1.2.1.11). Catalysed by aspartate-semialdehyde dehydrogenase: Moth_1066.
  Links 2-Oxoglutarate + L-Phenylalanine and L-Glutamate + Phenylpyruvate. L-Phenylalanine + 2-Oxoglutarate <=> Phenylpyruvate + L-Glutamate (R00694, EC 2.6.1.1). Catalysed by aspartate aminotransferase: Moth_1490.
  Links 2-Oxoglutarate + L-Tyrosine and L-Glutamate + 3-(4-Hydroxyphenyl)pyruvate. L-Tyrosine + 2-Oxoglutarate <=> 3-(4-Hydroxyphenyl)pyruvate + L-Glutamate (R00734, EC 2.6.1.1). Catalysed by aspartate aminotransferase: Moth_1490.
  2-Oxoglutarate => Succinyl-CoA. 2 Reduced ferredoxin + Succinyl-CoA + CO2 + 2 H+ <=> 2 Oxidized ferredoxin + 2-Oxoglutarate + CoA (R01197, EC 1.2.7.11, 1.2.7.3). Catalysed by 2-oxoglutarate/2-oxoacid ferredoxin oxidoreductase subunit alpha: Moth_0033, Moth_1984; 2-oxoglutarate/2-oxoacid ferredoxin oxidoreductase subunit beta: Moth_0034, Moth_1985; 2-oxoglutarate ferredoxin oxidoreductase subunit delta: Moth_0036; 2-oxoglutarate ferredoxin oxidoreductase subunit gamma: Moth_1986.
  2-Oxoglutarate => Succinyl-CoA. 2-Oxoglutarate + CoA + NAD+ <=> Succinyl-CoA + CO2 + NADH + H+ (R08549, EC 1.2.1.105). Catalysed by dihydrolipoyl dehydrogenase: Moth_1763.
  2-Oxoadipate => Glutaryl-CoA. 2-Oxoadipate + CoA + NAD+ <=> Glutaryl-CoA + CO2 + NADH + H+ (R01933, EC 1.2.1.-). Catalysed by dihydrolipoyl dehydrogenase: Moth_1763.
  3-Methyl-2-oxobutanoic acid => 2-Methylpropanoyl-CoA. 3-Methyl-2-oxobutanoic acid + CoA + NAD+ <=> 2-Methylpropanoyl-CoA + CO2 + NADH + H+ (R01210, EC 1.2.1.25). Catalysed by dihydrolipoyl dehydrogenase: Moth_1763.
  2-Oxobutanoate => Propanoyl-CoA. 2 Oxidized ferredoxin + 2-Oxobutanoate + CoA <=> 2 Reduced ferredoxin + Propanoyl-CoA + CO2 + 2 H+ (R01199, EC 1.2.7.1). Catalysed by pyruvate ferredoxin oxidoreductase alpha subunit: Moth_0378, Moth_1922; pyruvate ferredoxin oxidoreductase beta subunit: Moth_0379, Moth_1921; pyruvate ferredoxin oxidoreductase delta subunit: Moth_0377, Moth_1923; pyruvate ferredoxin oxidoreductase gamma subunit: Moth_0376, Moth_1924.
  2-Oxobutanoate <=> (S)-2-Aminobutanoate. (S)-2-Aminobutanoate + 2-Oxoglutarate <=> 2-Oxobutanoate + L-Glutamate (R10991, EC 2.6.1.42). Catalysed by branched-chain amino acid aminotransferase: Moth_2260.
  (S)-3-Methyl-2-oxopentanoic acid => (S)-2-Methylbutanoyl-CoA. (S)-3-Methyl-2-oxopentanoic acid + CoA + NAD+ <=> (S)-2-Methylbutanoyl-CoA + CO2 + NADH + H+ (R03171, EC 1.2.1.25). Catalysed by dihydrolipoyl dehydrogenase: Moth_1763.
  Oxaloacetate <=> L-Aspartate. L-Aspartate + 2-Oxoglutarate <=> Oxaloacetate + L-Glutamate (R00355, EC 2.6.1.1). Catalysed by aspartate aminotransferase: Moth_1490.
  alpha-Isopropylmalate => (2R,3S)-3-Isopropylmalate. (2R,3S)-3-Isopropylmalate <=> alpha-Isopropylmalate (R10170, EC 4.2.1.33). Catalysed by 3-isopropylmalate/(R)-2-methylmalate dehydratase large subunit: Moth_2254; 3-isopropylmalate/(R)-2-methylmalate dehydratase small subunit: Moth_2253.
  (2R,3S)-3-Isopropylmalate => 4-Methyl-2-oxopentanoate. (2R,3S)-3-Isopropylmalate + NAD+ <=> 4-Methyl-2-oxopentanoate + CO2 + NADH + H+ (R10052, EC 1.1.1.85). Catalysed by 3-isopropylmalate dehydrogenase: Moth_2252.
  4-Methyl-2-oxopentanoate <=> L-Leucine. L-Leucine + 2-Oxoglutarate <=> 4-Methyl-2-oxopentanoate + L-Glutamate (R01090, EC 2.6.1.42). Catalysed by branched-chain amino acid aminotransferase: Moth_2260.
  4-Methyl-2-oxopentanoate => 3-Methylbutanoyl-CoA. 4-Methyl-2-oxopentanoate + CoA + NAD+ <=> 3-Methylbutanoyl-CoA + CO2 + NADH + H+ (R01651, EC 1.2.1.25). Catalysed by dihydrolipoyl dehydrogenase: Moth_1763.
  2-(2'-Methylthio)ethylmalic acid <=> 3-(2'-Methylthio)ethylmalic acid (R08620, EC 4.2.1.170). Catalysed by 3-isopropylmalate/(R)-2-methylmalate dehydratase large subunit: Moth_2254.
  Links 2-Oxo-5-methylthiopentanoic acid and Homomethionine. 2-Oxo-5-methylthiopentanoic acid + L-Amino acid <=> Homomethionine + 2-Oxo acid (R08622, EC 2.6.1.-). Catalysed by branched-chain amino acid aminotransferase: Moth_2260.
  2-(3'-Methylthio)propylmalic acid <=> 3-(3'-Methylthio)propylmalic acid (R08624, EC 4.2.1.170). Catalysed by 3-isopropylmalate/(R)-2-methylmalate dehydratase large subunit: Moth_2254.
  Links 2-Oxo-6-methylthiohexanoic acid and Dihomomethionine. 2-Oxo-6-methylthiohexanoic acid + L-Amino acid <=> Dihomomethionine + 2-Oxo acid (R08626, EC 2.6.1.-). Catalysed by branched-chain amino acid aminotransferase: Moth_2260.
  2-(4'-Methylthio)butylmalic acid <=> 3-(4'-Methylthio)butylmalic acid (R08628, EC 4.2.1.170). Catalysed by 3-isopropylmalate/(R)-2-methylmalate dehydratase large subunit: Moth_2254.
  2-(5'-Methylthio)pentylmalic acid <=> 3-(5'-Methylthio)pentylmalic acid (R08634, EC 4.2.1.170). Catalysed by 3-isopropylmalate/(R)-2-methylmalate dehydratase large subunit: Moth_2254.
  2-(6'-Methylthio)hexylmalic acid <=> 3-(6'-Methylthio)hexylmalic acid (R08641, EC 4.2.1.170). Catalysed by 3-isopropylmalate/(R)-2-methylmalate dehydratase large subunit: Moth_2254.
  2-(7'-Methylthio)heptylmalic acid <=> 3-(7'-Methylthio)heptylmalic acid (R08645, EC 4.2.1.170). Catalysed by 3-isopropylmalate/(R)-2-methylmalate dehydratase large subunit: Moth_2254.

Modules complete in this genome:
  Valine/isoleucine biosynthesis, pyruvate => valine / 2-oxobutanoate => isoleucine (M00019)
  Ornithine biosynthesis, glutamate => ornithine (M00028)
  Citrate cycle, first carbon oxidation, oxaloacetate => 2-oxoglutarate (M00010)
  Leucine biosynthesis, 2-oxoisovalerate => 2-oxoisocaproate (M00432)
  Pyruvate oxidation, pyruvate => acetyl-CoA (M00307)

Related pathways:
  Citrate cycle (TCA cycle); Arginine biosynthesis; Alanine, aspartate and glutamate metabolism; Glycine, serine and threonine metabolism; Cysteine and methionine metabolism; Valine, leucine and isoleucine biosynthesis; Lysine biosynthesis; Lysine degradation; Pyruvate metabolism; Propanoate metabolism; Methane metabolism
